One subsystem of SRR9206155.asm1 (Gibbons-Lab/2021_microbiome_course_data), a genome-scale metabolic model of an organism or community that the file does not name: 6 reactions and 8 genes.
The model file names no subsystems; reactions are grouped by the subsystem or pathway that their identifiers have in BiGG, VMH, KEGG or MetaCyc, so a group may be only a fragment of its pathway.

- Dihydroxyacetone phosphate → Methylglyoxal + Phosphate in the cytosol. Methylglyoxal synthase (EC 4.2.3.3), encoded by k141_34_13 (can also be spontaneous).
- H+ + Methylglyoxal + NADPH → Acetol cytosol + NADP+ in the cytosol. Aldose reductase (methylglyoxal) (EC 1.1.1.-), encoded by k141_128_5 or k141_44_67 or k141_46_128 or k141_46_77.
- H+ + Methylglyoxal + NADH → D-Lactaldehyde + NAD+ in the cytosol. D-Lactaldehyde:NAD+ 1-oxidoreductase (EC 1.1.1.78, 1.1.1.79), encoded by k141_46_128.
- H+ + D-Lactaldehyde + NADH ⇌ (R)-Propane-1,2-diol + NAD+ in the cytosol. Lacaldehyde reductase (R-propane-1,2-diol forming) (EC 1.1.1.77), encoded by k141_27_97 or k141_46_128.
- Reduced glutathione + Methylglyoxal → (R)-S-Lactoylglutathione in the cytosol. Lactoylglutathione lyase (EC 4.4.1.5), encoded by k141_101_69.
- H2O + (R)-S-Lactoylglutathione → Reduced glutathione + H+ + D-Lactate in the cytosol. Hydroxyacylglutathione hydrolase (EC 3.1.2.6), encoded by k141_1_130.

Subsystem: Methylglyoxal Metabolism